Cardiolipin Biosynthesis CL(18:2(9Z,12Z)/14:0/22:6(4Z,7Z,10Z,13Z,16Z,19Z)/16:1(9Z)) (SMP0216810)

Organism: Homo sapiens
Category: Metabolic

Summary:
Cardiolipin (CL) is an important component of the inner mitochondrial membrane where it constitutes about 20% of the total lipid composition. It is essential for the optimal function of numerous enzymes that are involved in mitochondrial energy metabolism (Wikipedia). Cardiolipin biosynthesis occurs mainly in the mitochondria, but there also exists an alternative synthesis route for CDP-diacylglycerol that takes place in the endoplasmic reticulum. This second route may supplement this pathway. All membrane-localized enzymes are coloured dark green in the image. First, dihydroxyacetone phosphate (or glycerone phosphate) from glycolysis is used by the cytosolic enzyme glycerol-3-phosphate dehydrogenase [NAD(+)] to synthesize sn-glycerol 3-phosphate. Second, the mitochondrial outer membrane enzyme glycerol-3-phosphate acyltransferase esterifies an acyl-group to the sn-1 position of sn-glycerol 3-phosphate to form 1-acyl-sn-glycerol 3-phosphate (lysophosphatidic acid or LPA). Third, the enzyme 1-acyl-sn-glycerol-3-phosphate acyltransferase converts LPA into phosphatidic acid (PA or 1,2-diacyl-sn-glycerol 3-phosphate) by esterifying an acyl-group to the sn-2 position of the glycerol backbone. PA is then transferred to the inner mitochondrial membrane to continue cardiolipin synthesis. Fourth, magnesium-dependent phosphatidate cytidylyltransferase catalyzes the conversion of PA into CDP-diacylglycerol. Fifth, CDP-diacylglycerol--glycerol-3-phosphate 3-phosphatidyltransferase synthesizes phosphatidylglycerophosphate (PGP). Sixth, phosphatidylglycerophosphatase and protein-tyrosine phosphatase dephosphorylates PGP to form phosphatidylglycerol (PG). Last, cardiolipin synthase catalyzes the synthesis of cardiolipin by transferring a phosphatidyl group from a second CDP-diacylglycerol to PG. It requires a divalent metal cation cofactor.

References:
PMID 16678169, PMID 21173190, PMID 22409430, PMID 18238778, PMID 24549054, PMID 7772607, PMID 14702039, PMID 17974005